Pathway: DNA replication - Streptococcus suis T15
KEGG pathway ssui03030
Organism: Streptococcus suis T15 (Prokaryotes > Bacteria > Bacilli > Streptococcus)
Derived from the reference map by orthology, which does not show that the pathway is active here.
Class: Genetic Information Processing > Replication and repair

[Genes]
dnaE (T15_1437): DNA polymerase III, alpha subunit [K02337; EC 2.7.7.7]
polC (T15_2027): DNA polymerase III, alpha subunit [K03763; EC 2.7.7.7]
dnaX (T15_1642): DNA polymerase III subunit gamma/tau [K02343; EC 2.7.7.7]
holB (T15_1323): DNA polymerase III, delta' subunit [K02341; EC 2.7.7.7]
holA (T15_1542): DNA polymerase III subunit delta [K02340; EC 2.7.7.7]
dnaN (T15_0002): DNA polymerase III subunit beta [K02338; EC 2.7.7.7]
dnaB (T15_2210): replicative DNA helicase [K02314; EC 5.6.2.3]
dnaG (T15_1451): DNA primase [K02316; EC 2.7.7.101]
ssb (T15_0134): single-stranded DNA-binding protein [K03111]
T15_1889: single-stranded DNA-binding protein [K03111]
rnhB (T15_1061): ribonuclease HII [K03470; EC 3.1.26.4]
rnhC (T15_0209): ribonuclease HIII [K03471; EC 3.1.26.4]
polA (T15_0575): DNA polymerase I [K02335; EC 2.7.7.7]
ligA (T15_0775): NAD-dependent DNA ligase LigA [K01972; EC 6.5.1.2]
